Pseudomonas_aeruginosa_PA7_SEED_model (liaochen1988/Source_code_for_Pseudomonas_Metabolomics_Paper): One carbon pool by folate
Organism: Pseudomonas paraeruginosa PA7
10 reactions and 8 genes.
The model file names no subsystems; reactions are grouped by the subsystem or pathway that their identifiers have in BiGG, VMH, KEGG or MetaCyc, so a group may be only a fragment of its pathway.

- NADP + 5-Methyltetrahydrofolate ⇌ NADPH + H+ + 5-10-Methylenetetrahydrofolate in the cytosol_0. 5-methyltetrahydrofolate:NADP+ oxidoreductase (EC 1.5.1.20), encoded by fig|287.6657.peg.533.
- NADP + 5-10-Methylenetetrahydrofolate ⇌ NADPH + 5-10-Methenyltetrahydrofolate in the cytosol_0. 5,10-methylenetetrahydrofolate:NADP+ oxidoreductase (EC 1.5.1.5), encoded by fig|287.6657.peg.3455 and fig|287.6657.peg.3455.
- H2O + 5-10-Methenyltetrahydrofolate ⇌ H+ + 10-Formyltetrahydrofolate in the cytosol_0. 5,10-Methenyltetrahydrofolate 5-hydrolase(decyclizing) (EC 3.5.4.9), encoded by (fig|287.6657.peg.3455 and fig|287.6657.peg.3455) or fig|287.6657.peg.2980.
- 2 H+ + Tetrahydrofolate + N-Formyl-GAR ⇌ H2O + 5-10-Methenyltetrahydrofolate + GAR in the cytosol_0. rxn03005 (EC 2.1.2.2), encoded by fig|287.6657.peg.4508.
- H2O + 5-10-Methenyltetrahydrofolate ⇌ H+ + 5-Formyltetrahydrofolate in the cytosol_0. S Aminomethyldihydrolipoylprotein 6S tetrahydrofolate aminomethyltransferase ammonia forming (EC 2.1.2.10), encoded by fig|287.6657.peg.4508.
- L-Glutamate + 5-Formyltetrahydrofolate ⇌ H+ + Tetrahydrofolate + N-Formyl-L-glutamate in the cytosol_0. 5-Formyltetrahydrofolate:L-glutamate N-formiminotransferase (EC 2.1.2.5), encoded by fig|287.6657.peg.19.
- NADP + Tetrahydrofolate ⇌ NADPH + H+ + Dihydrofolate in the cytosol_0. 5,6,7,8-Tetrahydrofolate:NADP+ oxidoreductase (EC 1.5.1.3), encoded by fig|287.6657.peg.1663 or fig|287.6657.peg.445.
- NADP + Dihydrofolate ⇌ NADPH + H+ + Folate in the cytosol_0. Dihydrofolate:NADP+ oxidoreductase (EC 1.5.1.3), encoded by fig|287.6657.peg.1663 or fig|287.6657.peg.445.
- ATP + 5-Formyltetrahydrofolate → ADP + Phosphate + 5-10-Methenyltetrahydrofolate in the cytosol_0. 5-Formyltetrahydrofolate cyclo-ligase (ADP-forming) (EC 6.3.3.2), encoded by fig|287.6657.peg.5873.
- NAD + 5-Methyltetrahydrofolate ⇌ NADH + H+ + 5-10-Methylenetetrahydrofolate in the cytosol_0. 5-methyltetrahydrofolate:NAD+ oxidoreductase (EC 1.5.1.20), encoded by fig|287.6657.peg.533.